Organism: Odoribacter splanchnicus DSM 20712
Category: Metabolite Pathway / Metabolic
Propagated by homology from SMP0000851

Description:
E. coli lipid A is synthesized on the cytoplasmic surface of the inner membrane. Starting with either the fructose 6-phosphate produced by glycolysis and pyruvate dehydrogenase or obtained from the interaction with D-fructose interacting with a mannose PTS permease. Fructose 6-phosphate interacts with L-glutamine through a D-fructose-6-phosphate aminotransferase resulting into a L-glutamic acid and a glucosamine 6-phosphate. The latter compound is isomerized through a phosphoglucosamine mutase resulting a glucosamine 1-phosphate. This compound is acetylated, interacting with acetyl-CoA through a bifunctional protein glmU resulting in a Coenzyme A, hydrogen ion and N-acetyl-glucosamine 1-phosphate. The latter interacts with UTP and hydrogen ion through the bifunctional protein glmU resulting in a pyrophosphate and a UDP-N-acetylglucosamine. UDP-N-acetylglucosamine iinteracts with (3R)-3-hydroxymyristoyl-[acp] through an UDP-N-acetylglucosamine acyltransferase resulting in a holo-[acp] and a UDP-3-O[(3R)-3-hydroxymyristoyl]-N-acetyl-alpha-D-glucosamine. The latter continues and reacts with water through UDP-3-O-acyl-N-acetylglucosamine deacetylase resulting in an acetic acid and UDP-3-O-(3-hydroxymyristoyl)-α-D-glucosamine. The latter compound interacts with (3R)-3-hydroxymyristoyl-[acp] through UDP-3-O-(R-3-hydroxymyristoyl)-glucosamine N-acyltransferase releasing a hydrogen ion, a holo-acp and UDP-2-N,3-O-bis[(3R)-3-hydroxytetradecanoyl]-α-D-glucosamine. The latter compound is hydrolase by interacting with water and a UDP-2,3-diacylglucosamine hydrolase resulting in UMP, hydrogen ion and 2,3-bis[(3R)-3-hydroxymyristoyl]-α-D-glucosaminyl 1-phosphate. The latter interacts with a UDP-2-N,3-O-bis[(3R)-3-hydroxytetradecanoyl]-α-D-glucosamine through a lipid A disaccharide synthase resulting in a release of UDP, hydrogen ion and a lipid A disaccharide. The lipid A disaccharide is phosphorylated by an ATP mediated tetraacyldisaccharide 4'-kinase resulting in the release of hydrogen ion and lipid IVA. A D-ribulose 5-phosphate is isomerized with D-arabinose 5-phosphate isomerase 2 resulting in a D-arabinose 5-phosphate. D-arabinose 5-phosphate interacts with water and phosphoenolpyruvic acid through a 3-deoxy-D-manno-octulosonate 8-phosphate synthase resulting in the release of phosphate and 3-deoxy-D-manno-octulosonate 8-phosphate. This compound interacts with water through a 3-deoxy-D-manno-octulosonate 8-phosphate phosphatase thus releasing a phosphate and a 3-deoxy-D-manno-octulosonate. The latter compound interacts with CTP through a 3-deoxy-D-manno-octulosonate cytidylyltransferase resulting in a pyrophosphate and CMP-3-deoxy-α-D-manno-octulosonate. CMP-3-deoxy-α-D-manno-octulosonate and lipid IVA interact with each other through a KDO transferase resulting in CMP, hydrogen ion and alpha-Kdo-(2-->6)-lipid IVA. The latter compound reacts with CMP-3-deoxy-α-D-manno-octulosonate through a KDO transferase resulting in a CMP, hydrogen ion, and a a-Kdo-(2->4)-a-Kdo-(2->6)-lipid IVA. The latter compound can either react with a palmitoleoyl-acp through a palmitoleoyl acyltransferase resulting in the release of a holo-acyl carriere protein and a Kdo2-palmitoleoyl-lipid IVa which in turn reacts with a myristoyl-acp through a myristoyl-acp dependent acyltransferase resulting in a release of a holo-acp and a Kdo2-lipid A, cold adapted, or it can interact with a dodecanoyl-[acp] lauroyl acyltransferase resulting in a holo-[acp] and a (KDO)2-(lauroyl)-lipid IVA. The latter compound reacts with a myristoyl-[acp] through a myristoyl-acyl carrier protein (ACP)-dependent acyltransferase resulting in a holo-[acp], (KDO)2-lipid A. The latter compound reacts with ADP-L-glycero-beta-D-manno-heptose through ADP-heptose:LPS heptosyltransferase I resulting hydrogen ion, ADP, heptosyl-KDO2-lipid A. The latter compound interacts with ADP-L-glycero-beta-D-manno-heptose through ADP-heptose:LPS heptosyltransferase II resulting in ADP, hydrogen ion and (heptosyl)2-Kdo2-lipid A. The latter compound UDP-glucose interacts with (heptosyl)2-Kdo2-lipid A resulting in UDP, hydrogen ion and glucosyl-(heptosyl)2-Kdo2-lipid A. Glucosyl-(heptosyl)2-Kdo2-lipid A (Escherichia coli) is phosphorylated through an ATP-mediated lipopolysaccharide core heptose (I) kinase resulting in ADP, hydrogen ion and glucosyl-(heptosyl)2-Kdo2-lipid A-phosphate. The latter compound interacts with ADP-L-glycero-beta-D-manno-heptose through a lipopolysaccharide core heptosyl transferase III resulting in ADP, hydrogen ion, and glucosyl-(heptosyl)3-Kdo2-lipid A-phosphate. The latter compound is phosphorylated through an ATP-driven lipopolysaccharide core heptose (II) kinase resulting in ADP, hydrogen ion and glucosyl-(heptosyl)3-Kdo2-lipid A-bisphosphate. The latter compound interacts with UDP-alpha-D-galactose through a UDP-D-galactose:(glucosyl)lipopolysaccharide-1,6-D-galactosyltransferase resulting in a UDP, a hydrogen ion and a galactosyl-glucosyl-(heptosyl)3-Kdo2-lipid A-bisphosphate. The latter compound interacts with UDP-glucose through a (glucosyl)LPS α-1,3-glucosyltransferase resulting in a hydrogen ion, a UDP and galactosyl-(glucosyl)2-(heptosyl)3-Kdo2-lipid A-bisphosphate. This compound then interacts with UDP-glucose through a UDP-glucose:(glucosyl)LPS α-1,2-glucosyltransferase resulting in UDP, a hydrogen ion and galactosyl-(glucosyl)3-(heptosyl)3-Kdo2-lipid A-bisphosphate. This compound then interacts with ADP-L-glycero-beta-D-manno-heptose through a lipopolysaccharide core biosynthesis; heptosyl transferase IV; probably hexose transferase resulting in a Lipid A-core. A lipid A-core is then exported into the periplasmic space by a lipopolysaccharide ABC transporter. The lipid A-core is then flipped to the outer surface of the inner membrane by the ATP-binding cassette (ABC) transporter, MsbA. An additional integral membrane protein, YhjD, has recently been implicated in LPS export across the IM. The smallest LPS derivative that supports viability in E. coli is lipid IVA. However, it requires mutations in either MsbA or YhjD, to suppress the normally lethal consequence of an incomplete lipid A . Recent studies with deletion mutants implicate the periplasmic protein LptA, the cytosolic protein LptB, and the IM proteins LptC, LptF, and LptG in the subsequent transport of nascent LPS to the outer membrane (OM), where the LptD/LptE complex flips LPS to the outer surface.

Pathway: Lipopolysaccharide Biosynthesis (SMP0401961)